Thiamine metabolism in Bacteroides fragilis
Subsystem of Bacteroides_fragilis (ChildrenGutMicrobialGEMs), a genome-scale metabolic model of Bacteroides fragilis. It holds 7 reactions.

- H+ + Glyceraldehyde3-phosphate + Pyruvate → CO2 + 1-deoxy-D-xylulose5-phosphate in the cyrosol. 1-Deoxy-D-xylulose-5-phosphate pyruvate-lyase (carboxylating) (EC 2.2.1.7), no gene assigned.
- ATP + Toxopyrimidine ⇌ ADP + 4-Amino-5-phosphomethyl-2-methylpyrimidine in the cyrosol. ATP:4-amino-5-hydroxymethyl-2-methylpyrimidine 5-phosphotransferase (EC 2.7.1.49), no gene assigned.
- ATP + 4-Amino-5-phosphomethyl-2-methylpyrimidine ⇌ ADP + 4-Amino-2-methyl-5-diphosphomethylpyrimidine in the cyrosol. ATP:4-amino-2-methyl-5-phosphomethylpyrimidine phosphotransferase (EC 2.7.4.7), no gene assigned.
- H+ + 4-Methyl-5--2-phosphoethyl-thiazole + 4-Amino-2-methyl-5-diphosphomethylpyrimidine ⇌ PPi + Thiamine phosphate in the cyrosol. 2-Methyl-4-amino-5-hydroxymethylpyrimidine-diphosphate:4-methyl-5- (EC 2.5.1.3), no gene assigned.
- ATP + Thiamine phosphate ⇌ ADP + TPP in the cyrosol. ATP:thiamin-phosphate phosphotransferase (EC 2.7.4.16), no gene assigned.
- ATP + Thiamin ⇌ AMP + TPP in the cyrosol. ATP:thiamin pyrophosphotransferase (EC 2.7.6.2), no gene assigned.
- ATP + 4-Methyl-5--2-hydroxyethyl-thiazole ⇌ ADP + 4-Methyl-5--2-phosphoethyl-thiazole in the cyrosol. ATP:4-methyl-5-(2-hydroxyethyl)-thiazole 2-phosphotransferase (EC 2.7.1.50), no gene assigned.